Arginine biosynthesis - Agrobacterium tumefaciens S33
KEGG pathway ata00220
Organism: Agrobacterium tumefaciens S33 (Prokaryotes > Bacteria > Alphaproteobacteria > Agrobacterium)
Projected from a reference pathway through KEGG orthologs, so not all of it need apply to this organism.
Class: Metabolism > Amino acid metabolism

Ornithine biosynthesis, glutamate => ornithine (module M00028, complete in this genome):
1. L-Glutamate => N-Acetyl-L-glutamate. Acetyl-CoA + L-Glutamate <=> CoA + N-Acetyl-L-glutamate (R00259, EC 2.3.1.1). Catalysed by glutamate N-acetyltransferase / amino-acid N-acetyltransferase: AWN88_08810.
2. N-Acetyl-L-glutamate => N-Acetyl-L-glutamate 5-phosphate. ATP + N-Acetyl-L-glutamate <=> ADP + N-Acetyl-L-glutamate 5-phosphate (R02649, EC 2.7.2.8). Catalysed by acetylglutamate kinase: AWN88_21445.
3. N-Acetyl-L-glutamate 5-phosphate => N-Acetyl-L-glutamate 5-semialdehyde. N-Acetyl-L-glutamate 5-semialdehyde + Orthophosphate + NADP+ <=> N-Acetyl-L-glutamate 5-phosphate + NADPH + H+ (R03443, EC 1.2.1.38). Catalysed by N-acetyl-gamma-glutamyl-phosphate reductase: AWN88_11575.
4. N-Acetyl-L-glutamate 5-semialdehyde => N-Acetylornithine. N-Acetylornithine + 2-Oxoglutarate <=> N-Acetyl-L-glutamate 5-semialdehyde + L-Glutamate (R02283, EC 2.6.1.11). Catalysed by acetylornithine/N-succinyldiaminopimelate aminotransferase: AWN88_21715.
5. N-Acetylornithine => L-Ornithine. N-Acetylornithine + H2O <=> Acetate + L-Ornithine (R00669, EC 3.5.1.16). Catalysed by acetylornithine deacetylase: AWN88_04010. Alternatively: N-Acetylornithine + L-Glutamate <=> L-Ornithine + N-Acetyl-L-glutamate (R02282, EC 2.3.1.35). Catalysed by glutamate N-acetyltransferase / amino-acid N-acetyltransferase: AWN88_08810.

Arginine biosynthesis, ornithine => arginine (module M00844, complete in this genome):
1. Carbamoyl phosphate + L-Ornithine => L-Citrulline. Carbamoyl phosphate + L-Ornithine <=> Orthophosphate + L-Citrulline (R01398, EC 2.1.3.3). Catalysed by ornithine carbamoyltransferase: AWN88_21720, AWN88_21560.
2. L-Citrulline + L-Aspartate => N-(L-Arginino)succinate. ATP + L-Citrulline + L-Aspartate <=> AMP + Diphosphate + N-(L-Arginino)succinate (R01954, EC 6.3.4.5). Catalysed by argininosuccinate synthase: AWN88_18215.
3. N-(L-Arginino)succinate => L-Arginine + Fumarate. N-(L-Arginino)succinate <=> Fumarate + L-Arginine (R01086, EC 4.3.2.1). Catalysed by argininosuccinate lyase: AWN88_02445, AWN88_08475.

Ornithine-ammonia cycle (module M00978, partly present):
1. Ammonia => L-Glutamine. ATP + L-Glutamate + Ammonia <=> ADP + Orthophosphate + L-Glutamine (R00253, EC 6.3.1.2). Catalysed by glutamine synthetase: AWN88_20555, glnA (AWN88_13785), AWN88_22365, AWN88_15665.
2. L-Glutamine => Carbamoyl phosphate. 2 ATP + L-Glutamine + HCO3- + H2O <=> 2 ADP + Orthophosphate + L-Glutamate + Carbamoyl phosphate (R00575, EC 6.3.5.5). Catalysed by carbamoyl-phosphate synthase large subunit: AWN88_15840; carbamoyl-phosphate synthase small subunit: AWN88_15805.
3. Carbamoyl phosphate => L-Citrulline. Reaction R01398 (AWN88_21720, AWN88_21560), as in step 1 of module M00844.
4. L-Citrulline => N-(L-Arginino)succinate. Reaction R01954 (AWN88_18215), as in step 2 of module M00844.
5. N-(L-Arginino)succinate => L-Arginine. Reaction R01086 (AWN88_02445, AWN88_08475), as in step 3 of module M00844.
6. L-Arginine => CO2 + Ammonia. Reaction R13308. No gene is listed for this step.

Further reactions:
N-Acetyl-L-citrulline => L-Citrulline. N-Acetyl-L-citrulline + H2O <=> Acetate + L-Citrulline (R09107, EC 3.5.1.16). Catalysed by acetylornithine deacetylase: AWN88_04010.
L-Arginine => L-Ornithine + Urea. L-Arginine + H2O <=> L-Ornithine + Urea (R00551, EC 3.5.3.1). Catalysed by arginase: AWN88_05790.
L-Glutamate <=> Ammonia. L-Glutamate + NAD+ + H2O <=> 2-Oxoglutarate + Ammonia + NADH + H+ (R00243, EC 1.4.1.2, 1.4.1.3). Catalysed by glutamate dehydrogenase (NAD(P)+): AWN88_00775; glutamate dehydrogenase: AWN88_18685.
L-Glutamate <=> Ammonia. L-Glutamate + NADP+ + H2O <=> 2-Oxoglutarate + Ammonia + NADPH + H+ (R00248, EC 1.4.1.3). Catalysed by glutamate dehydrogenase (NAD(P)+): AWN88_00775.
L-Glutamine => Ammonia. L-Glutamine + H2O <=> L-Glutamate + Ammonia (R00256, EC 3.5.1.2, 6.3.5.5). Catalysed by glutaminase: AWN88_14520; carbamoyl-phosphate synthase large subunit: AWN88_15840; carbamoyl-phosphate synthase small subunit: AWN88_15805; phosphoribosylformylglycinamidine synthase subunit PurQ / glutaminase: AWN88_14450.
Urea => Ammonia + HCO3-. Urea + 2 H2O <=> HCO3- + 2 Ammonia (R13420, EC 3.5.1.5). Catalysed by urease subunit alpha: ureC (AWN88_16875); urease subunit beta: ureB (AWN88_16895); urease subunit gamma: ureA (AWN88_16905).
2-Oxoglutarate => L-Glutamate. L-Aspartate + 2-Oxoglutarate <=> Oxaloacetate + L-Glutamate (R00355, EC 2.6.1.1). Catalysed by aspartate aminotransferase: AWN88_15925.

Compounds on the reference map, across all species:
CO2; Ammonia; L-Glutamate; 2-Oxoglutarate; L-Aspartate; L-Arginine; L-Glutamine; L-Ornithine; Urea; Fumarate; Carbamoyl phosphate; L-Citrulline; N-Acetylornithine; N-Acetyl-L-glutamate; Urea-1-carboxylate; N-Acetyl-L-glutamate 5-semialdehyde; N-(L-Arginino)succinate; N-Acetyl-L-glutamate 5-phosphate; N-Acetyl-L-citrulline; LysW-L-glutamate; LysW-L-glutamyl 5-phosphate; LysW-L-glutamate 5-semialdehyde; LysW-L-ornithine

Modules complete in this genome:
Ornithine biosynthesis, glutamate => ornithine (M00028)
Arginine biosynthesis, ornithine => arginine (M00844)

Related pathways:
Citrate cycle (TCA cycle); Pyrimidine metabolism; Alanine, aspartate and glutamate metabolism; Arginine and proline metabolism; D-Amino acid metabolism; Nitrogen metabolism
